Amino sugar and nucleotide sugar metabolism in Rothia dentocariosa (strain ATCC 17931 / CDC X599 / XDIA)
Subsystem of Path2Models BMID000000140642, a genome-scale metabolic model of Rothia dentocariosa (strain ATCC 17931 / CDC X599 / XDIA). It holds 28 reactions and 33 genes.
The model assigns no subsystems; reactions are grouped by the KEGG pathway of their KEGG reaction, so a group may be only a fragment of its pathway. Arrows are two-way because the pipeline did not curate directions.

1. UDP-glucose 4-epimerase (MNXR55998_i), EC 5.1.3.2
   UDP-D-glucose(2-) <-> UDP-alpha-D-galactose  (intracellular)
   Genes: galE [HMPREF0733_10134] or MetaCyc_GHPW_137_MONOMER

2. ATP:D-galactose 1-phosphotransferase (MNXR32659_i), EC 2.7.1.6
   H(+) + alpha-D-galactose 1-phosphate(2-) + ADP <-> ATP + D-galactopyranose  (intracellular)
   Genes: HMPREF0733_RS04175 [HMPREF0733_10882]

3. Phosphoenolpyruvate:UDP-N-acetyl-D-glucosamine 1-carboxyvinyl-transferase (MNXR55980_i), EC 2.5.1.7
   UDP-N-acetyl-alpha-D-glucosamine(2-) + phosphoenolpyruvate <-> UDP-N-acetyl-3-O-(1-carboxylatovinyl)-alpha-D-glucosamine + phosphate  (intracellular)
   Genes: murA [HMPREF0733_12144] or MetaCyc_GHPW_2201_MONOMER

4. UDP-N-acetylmuramate:NADP+ oxidoreductase (MNXR56251_i), EC 1.1.1.158
   H(+) + NADH(2-) + UDP-N-acetyl-3-O-(1-carboxylatovinyl)-alpha-D-glucosamine <-> UDP-N-acetyl-alpha-D-muramate + NAD(+)  (intracellular)
   Genes: HMPREF0733_RS01815 [HMPREF0733_10383]

5. UDP-N-acetylmuramate:NADP+ oxidoreductase (MNXR55988_i), EC 1.1.1.158
   H(+) + UDP-N-acetyl-3-O-(1-carboxylatovinyl)-alpha-D-glucosamine + NADPH <-> NADP(+) + UDP-N-acetyl-alpha-D-muramate  (intracellular)
   Genes: HMPREF0733_RS01815 [HMPREF0733_10383] or MetaCyc_GHPW_387_MONOMER

6. phosphoenolpyruvate:N-acetyl-D-mannosamine C-(1-carboxyvinyl)transferase (phosphate-hydrolysing, 2-carboxy-2-oxoethyl-forming) (MNXR59284_i), EC 2.5.1.56, 4.1.3.19
   H2O + N-acetyl-alpha-D-mannosamine + phosphoenolpyruvate <-> N-acetylneuraminate + phosphate  (intracellular)
   Genes: HMPREF0733_RS06770 [HMPREF0733_11425]

7. CTP:N-acetylneuraminate cytidylyltransferase (MNXR1223_i), EC 2.7.7.43
   H(+) + diphosphate(3-) + CMP-N-acetyl-beta-neuraminate <-> N-acetylneuraminate + CTP(3-)  (intracellular)
   Genes: HMPREF0733_RS06765 [HMPREF0733_11424]

8. CTP:N-glycoloylneuraminate cytidylyltransferase (MNXR15600_i), EC 2.7.7.43
   H(+) + diphosphate(3-) + CMP-N-glycoloyl-beta-neuraminate(2-) <-> N-glycoloylneuraminate + CTP(3-)  (intracellular)
   Genes: HMPREF0733_RS06765 [HMPREF0733_11424]

9. Protein-N(pai)-phosphohistidine:sugar N(pai)-phosphotransferase (MNXR18215_i), EC 2.7.1.69
   2 H(+) + N-acetyl-beta-muramate 6-phosphate + Protein histidine <-> N-acetylmuramate + Protein N(pi)-phospho-L-histidine  (intracellular)
   Genes: HMPREF0733_RS03740 [HMPREF0733_10792]

10. Protein-N(pai)-phosphohistidine:sugar N(pai)-phosphotransferase (MNXR15133_i), EC 2.7.1.69
   2 H(+) + alpha-D-glucose 6-phosphate(2-) + Protein histidine <-> D-glucopyranose + Protein N(pi)-phospho-L-histidine  (intracellular)
   Genes: HMPREF0733_RS03740 [HMPREF0733_10792]

11. Protein-N(pai)-phosphohistidine:sugar N(pai)-phosphotransferase (MNXR15097_i), EC 2.7.1.69
   2 H(+) + D-mannopyranose 6-phosphate(2-) + Protein histidine <-> D-mannopyranose + Protein N(pi)-phospho-L-histidine  (intracellular)
   Genes: HMPREF0733_RS04125 [HMPREF0733_10872] or HMPREF0733_RS04130 [HMPREF0733_10873] or HMPREF0733_RS04135 [HMPREF0733_10874]

12. ATP:D-mannose 6-phosphotransferase (MNXR2949_i), EC 2.7.1.1, 2.7.1.7
   H(+) + D-mannopyranose 6-phosphate(2-) + ADP <-> D-mannopyranose + ATP  (intracellular)
   Genes: HMPREF0733_RS04125 [HMPREF0733_10872] or HMPREF0733_RS04130 [HMPREF0733_10873] or HMPREF0733_RS04135 [HMPREF0733_10874]

13. phosphoenolpyruvate:N-acetyl-D-mannosamine-6-phosphate C-(1-carboxyvinyl)transferase (phosphate-hydrolysing, 2-carboxy-2-oxoethyl-forming) (MNXR54955_i), EC 2.5.1.56, 2.5.1.57
   N-acetyl-D-mannosamine-6-phosphate + H2O + phosphoenolpyruvate <-> N-acetylneuraminate-9-phosphate + phosphate  (intracellular)
   Genes: HMPREF0733_RS06770 [HMPREF0733_11425]

14. alpha-D-Glucose 6-phosphate ketol-isomerase (MNXR35757_i), EC 5.3.1.9
   beta-D-fructofuranose 6-phosphate(2-) <-> alpha-D-glucose 6-phosphate(2-)  (intracellular)
   Genes: pgi [HMPREF0733_10146] or MetaCyc_GHPW_149_MONOMER

15. Polyphosphate:D-glucose 6-phosphotransferase (MNXR14977_i), EC 2.7.1.63
   an oligophosphate + alpha-D-glucose <-> an oligophosphate + alpha-D-glucose 6-phosphate(2-)  (intracellular)
   Genes: ppgK [HMPREF0733_11685]

16. ATP:alpha-D-glucose 6-phosphotransferase (MNXR14890_i), EC 2.7.1.1, 2.7.1.2
   H(+) + alpha-D-glucose 6-phosphate(2-) + ADP <-> ATP + alpha-D-glucose  (intracellular)
   Genes: ppgK [HMPREF0733_11685]

17. UTP:alpha-D-glucose-1-phosphate uridylyltransferase (MNXR37123_i), EC 2.7.7.9
   H(+) + diphosphate(3-) + UDP-D-glucose(2-) <-> H(+) + UTP (3-) + alpha-D-glucose 1-phosphate(2-)  (intracellular)
   Genes: galU [HMPREF0733_10210] or MetaCyc_GHPW_213_MONOMER

18. ATP:alpha-D-glucose-1-phosphate adenylyltransferase (MNXR33815_i), EC 2.7.7.27
   H(+) + ATP + alpha-D-glucose 1-phosphate(2-) <-> diphosphate(3-) + ADP-D-glucose  (intracellular)
   Genes: MetaCyc_GHPW_2076_MONOMER

19. GTP:alpha-D-mannose-1-phosphate guanylyltransferase (MNXR3412_i), EC 2.7.7.13
   H(+) + GTP + alpha-D-mannose 1-phosphate(2-) <-> diphosphate(3-) + GDP-alpha-D-mannose  (intracellular)
   Genes: HMPREF0733_RS06440 [HMPREF0733_11358]

20. GDP:D-mannose-1-phosphate guanylyltransferase (MNXR55693_i), EC 2.7.7.22
   H(+) + GDP-alpha-D-mannose + phosphate <-> H(+) + GDP(2-) + alpha-D-mannose 1-phosphate(2-)  (intracellular)
   Genes: HMPREF0733_RS06440 [HMPREF0733_11358] or MetaCyc_GHPW_1393_MONOMER

21. D-mannose 6-phosphate 1,6-phosphomutase (MNXR4351_i), EC 5.4.2.8
   alpha-D-mannose 1-phosphate(2-) <-> D-mannopyranose 6-phosphate(2-)  (intracellular)
   Genes: HMPREF0733_RS05895 [HMPREF0733_11252] or MetaCyc_GHPW_1281_MONOMER

22. D-mannose-6-phosphate aldose-ketose-isomerase (MNXR35641_i), EC 5.3.1.8
   beta-D-fructofuranose 6-phosphate(2-) <-> D-mannopyranose 6-phosphate(2-)  (intracellular)
   Genes: manA [HMPREF0733_11253] or MetaCyc_GHPW_1087_MONOMER or MetaCyc_GHPW_1282_MONOMER

23. UTP:N-acetyl-alpha-D-glucosamine-1-phosphate uridylyltransferase (MNXR5200_i), EC 2.7.7.23
   H(+) + diphosphate(3-) + UDP-N-acetyl-alpha-D-glucosamine(2-) <-> H(+) + UTP (3-) + N-acetyl-alpha-D-glucosamine 1-phosphate(2-)  (intracellular)
   Genes: glmU [HMPREF0733_11413] or MetaCyc_GHPW_1450_MONOMER

24. Acetyl-CoA:D-glucosamine-1-phosphate N-acetyltransferase (MNXR2417_i), EC 2.3.1.157
   H(+) + CoA + N-acetyl-alpha-D-glucosamine 1-phosphate(2-) <-> acetyl-CoA(4-) + alpha-D-glucosamine 1-phosphate(1-)  (intracellular)
   Genes: glmU [HMPREF0733_11413] or MetaCyc_GHPW_1450_MONOMER

25. D-Glucosamine 1-phosphate 1,6-phosphomutase (MNXR4183_i), EC 5.4.2.10, 5.4.2.2
   alpha-D-glucosamine 1-phosphate(1-) <-> 2-ammonio-2-deoxy-D-glucopyranose 6-phosphate(1-)  (intracellular)
   Genes: glmM [HMPREF0733_10268] or MetaCyc_GHPW_271_MONOMER

26. L-glutamine:D-fructose-6-phosphate isomerase (deaminating) (MNXR37162_i), EC 2.6.1.16
   L-glutamine zwitterion + beta-D-fructofuranose 6-phosphate(2-) <-> 2-ammonio-2-deoxy-D-glucopyranose 6-phosphate(1-) + L-glutamate  (intracellular)
   Genes: glmS [HMPREF0733_10263] or MetaCyc_GHPW_266_MONOMER

27. D-glucosamine-6-phosphate aminohydrolase (ketol isomerizing) (MNXR37125_i), EC 3.5.99.6
   H2O + 2-ammonio-2-deoxy-D-glucopyranose 6-phosphate(1-) <-> NH4(+) + beta-D-fructofuranose 6-phosphate(2-)  (intracellular)
   Genes: glmS [HMPREF0733_10263]

28. ATP:D-fructose 6-phosphotransferase (MNXR35952_i), EC 2.7.1.1, 2.7.1.4
   H(+) + ADP + beta-D-fructofuranose 6-phosphate(2-) <-> beta-D-fructofuranose + ATP  (intracellular)
   Genes: HMPREF0733_RS03875 [HMPREF0733_10821]